Reactions with no subsystem in Paracoccus aminophilus JCM 7686 (part 1 of 2)
Subsystem of KBase model GCF_000444995.1, a genome-scale metabolic model of Paracoccus aminophilus JCM 7686. It holds 194 reactions and 245 genes.

1. FACOAL160(ISO), EC 6.2.1.3
   ATP + CoA + fa6 -> PPi + AMP + fa6coa  (cytosol)
   Genes: JCM7686_RS09285 and JCM7686_RS20085 and JCM7686_RS09260 and JCM7686_RS02455 and JCM7686_RS20165 and JCM7686_RS00735

2. isohexadecanoyl-1-acylglycerol-3-phosphate O-acyltransferase, EC 2.3.1.51
   fa6coa + 1-isohexadecanoyl-sn-glycerol 3-phosphate -> CoA + H+ + 1,2-diisohexadecanoyl-sn-glycerol 3-phosphate  (cytosol)
   Genes: JCM7686_RS21700 and JCM7686_RS03140

3. isohexadecanoyl-phosphatidate cytidylyltransferase, EC 2.7.7.41
   CTP + 1,2-diisohexadecanoyl-sn-glycerol 3-phosphate <-> PPi + H+ + CDP-1,2-diisohexadecanoylglycerol  (cytosol)
   Genes: JCM7686_RS09365 and JCM7686_RS21705

4. isohexadecanoyl-CDPdiacylglycerol:sn-glycerol-3-phosphate 3-phosphatidyltransferase, EC 2.7.8.5
   Glycerol-3-phosphate + CDP-1,2-diisohexadecanoylglycerol <-> CMP + Diisohexadecanoylphosphatidylglycerophosphate  (cytosol)
   Genes: JCM7686_RS15425 and JCM7686_RS21715

5. isohexadecanoyl-Phosphatidylglycerophosphate phosphohydrolase, EC 3.1.3.27
   H2O + Diisohexadecanoylphosphatidylglycerophosphate -> Phosphate + H+ + Diisohexadecanoylphosphatidylglycerol  (cytosol)
   Genes: JCM7686_RS06840

6. isohexadecanoyl-cardiolipin synthase
   2 Diisohexadecanoylphosphatidylglycerol <-> Glycerol + Isohexadecanoylcardiolipin (B. subtilis)  (cytosol)
   Genes: JCM7686_RS02545 and JCM7686_RS20500

7. stearoyl-cardiolipin synthase
   2 Phosphatidylglycerol dioctadecanoyl <-> Glycerol + Stearoylcardiolipin (B. subtilis)  (cytosol)
   Genes: JCM7686_RS02545 and JCM7686_RS20500

8. isoheptadecanoyl-cardiolipin synthase
   2 Diisoheptadecanoylphosphatidylglycerol <-> Glycerol + Isoheptadecanoylcardiolipin (B. subtilis)  (cytosol)
   Genes: JCM7686_RS02545 and JCM7686_RS20500

9. anteisoheptadecanoyl-cardiolipin synthase
   2 Dianteisoheptadecanoylphosphatidylglycerol <-> Glycerol + Anteisoheptadecanoylcardiolipin (B. subtilis)  (cytosol)
   Genes: JCM7686_RS02545 and JCM7686_RS20500

10. myristoyl-cardiolipin synthase
   2 Phosphatidylglycerol ditetradecanoyl <-> Glycerol + Myristoylcardiolipin (B. subtilis)  (cytosol)
   Genes: JCM7686_RS02545 and JCM7686_RS20500

11. isopentadecanoyl-cardiolipin synthase
   2 Diisopentadecanoylphosphatidylglycerol <-> Glycerol + Isopentadecanoylcardiolipin (B. subtilis)  (cytosol)
   Genes: JCM7686_RS02545 and JCM7686_RS20500

12. palmitoyl-cardiolipin synthase
   2 Phosphatidylglycerol dihexadecanoyl <-> Glycerol + Palmitoylcardiolipin (B. subtilis)  (cytosol)
   Genes: JCM7686_RS02545 and JCM7686_RS20500

13. isotetradecanoyl-cardiolipin synthase
   2 Diisotetradecanoylphosphatidylglycerol <-> Glycerol + Isotetradecanoylcardiolipin (B. subtilis)  (cytosol)
   Genes: JCM7686_RS02545 and JCM7686_RS20500

14. anteisopentadecanoyl-cardiolipin synthase
   2 Dianteisopentadecanoylphosphatidylglycerol <-> Glycerol + Anteisopentadecanoylcardiolipin (B. subtilis)  (cytosol)
   Genes: JCM7686_RS02545 and JCM7686_RS20500

15. GramNegativeBiomass auto biomass
   35.5403 H2O + 40.1102 ATP + 0.00309647 NAD + 0.00309647 NADP + 0.00309647 CoA + 0.00309647 FAD + 0.00309647 Pyridoxal phosphate + 0.00309647 S-Adenosyl-L-methionine + 0.219088 L-Glutamate + 0.00309647 Heme + 0.00309647 Mn2+ + 0.50987 Glycine + 0.00309647 Zn2+ + 0.427934 L-Alanine + 0.135407 GTP + 0.285438 L-Lysine + 0.200831 L-Aspartate + 0.00309647 GSH + 0.00309647 Sulfate + 0.246697 L-Arginine + 0.0841036 CTP + 0.219088 L-Glutamine + 0.179456 L-Serine + 0.00309647 TPP + 0.00309647 Cu2+ + 0.127801 L-Methionine + 0.0908319 UTP + 0.00309647 Ca2+ + 0.0472019 L-Tryptophan + 0.154519 L-Phenylalanine + 0.120677 L-Tyrosine + 0.0761465 L-Cysteine + 0.00309647 Tetrahydrofolate + 0.00309647 Cl- + 0.375389 L-Leucine + 0.0117255 dATP + 0.00309647 Putrescine + 0.0792636 L-Histidine + 0.184355 L-Proline + 0.200831 L-Asparagine + 0.00309647 Co2+ + 0.352233 L-Valine + 0.211073 L-Threonine + 0.00309647 Calomide + 0.00309647 10-Formyltetrahydrofolate + 0.00309647 K+ + 0.00309647 Riboflavin + 0.0203114 dGTP + 0.00309647 Mg + 0.00309647 Spermidine + 0.241799 L-Isoleucine + 0.00309647 5-Methyltetrahydrofolate + 0.0203114 dCTP + 0.0117255 TTP + 0.00309647 Siroheme + 0.0250106 Bactoprenyl diphosphate + 0.00309647 Fe2+ + 0.00309647 fe3 + 0.00309647 ACP + 0.00309647 2-Demethylmenaquinone 8 + 0.0250106 core oligosaccharide lipid A + 0.00309647 Menaquinone 8 + 0.010648 phosphatidylethanolamine dioctadecanoyl + 0.010648 Phosphatidylglycerol dioctadecanoyl + 0.00309647 Ubiquinone-8 + 0.0250106 Peptidoglycan polymer (n subunits) + 0.010648 Diisoheptadecanoylphosphatidylethanolamine + 0.010648 Dianteisoheptadecanoylphosphatidylethanolamine + 0.010648 Diisoheptadecanoylphosphatidylglycerol + 0.010648 Dianteisoheptadecanoylphosphatidylglycerol + 0.010648 Stearoylcardiolipin (B. subtilis) + 0.010648 Isoheptadecanoylcardiolipin (B. subtilis) + 0.010648 Anteisoheptadecanoylcardiolipin (B. subtilis) + Protein biosynthesis + DNA replication + RNA transcription -> 40 ADP + 39.9969 Phosphate + 0.484592 PPi + 40 H+ + 0.00309647 Dimethylbenzimidazole + 0.00309647 Cobinamide + Biomass + 0.00309647 apo-ACP + 0.0250106 Peptidoglycan polymer (n-1 subunits)  (cytosol)

16. Peptidoglycan subunit synthesis
   Undecaprenyl-diphospho-N-acetylmuramoyl--N-acetylglucosamine-L-ala-D-glu-meso-2-6-diaminopimeloyl-D-ala-D-ala + Peptidoglycan polymer (n-1 subunits) <-> Bactoprenyl diphosphate + Peptidoglycan polymer (n subunits)  (cytosol)
   Genes: JCM7686_RS01990

17. isohexadecanoyl-glycerol-3-phosphate O-acyltransferase, EC 2.3.1.15
   Glycerol-3-phosphate + fa6coa -> CoA + 1-isohexadecanoyl-sn-glycerol 3-phosphate  (cytosol)
   Genes: JCM7686_RS01545 and JCM7686_RS05375

18. 14-methyl-pentadecanoyl-ACP:[acyl-carrier-protein] transferase, EC 2.3.1.0
   CoA + 2 H+ + 14-methyl-pentadecanoyl-ACP <-> fa6coa + ACP  (cytosol)
   Genes: JCM7686_RS10625 and JCM7686_RS09290 and JCM7686_RS23325 and JCM7686_RS10615 and JCM7686_RS04885 and JCM7686_RS04865 and JCM7686_RS10620 and JCM7686_RS04850 and JCM7686_RS06480

19. [Acyl-carrier-protein] acetyltransferase
   CoA + Myristoyl-ACP <-> Myristoyl-CoA + ACP  (cytosol)
   Genes: JCM7686_RS10625 and JCM7686_RS09290 and JCM7686_RS23325 and JCM7686_RS10615 and JCM7686_RS04885 and JCM7686_RS04865 and JCM7686_RS06480 and JCM7686_RS04850 and JCM7686_RS10620

20. myristoyl-glycerol-3-phosphate O-acyltransferase, EC 2.3.1.15
   Glycerol-3-phosphate + Myristoyl-CoA -> CoA + 1-tetradecanoyl-sn-glycerol 3-phosphate  (cytosol)
   Genes: JCM7686_RS01545 and JCM7686_RS05375

21. myristoyl-1-acylglycerol-3-phosphate O-acyltransferase, EC 2.3.1.51
   H+ + Myristoyl-CoA + 1-tetradecanoyl-sn-glycerol 3-phosphate -> CoA + 1,2-ditetradecanoyl-sn-glycerol 3-phosphate  (cytosol)
   Genes: JCM7686_RS21700 and JCM7686_RS03140

22. stearyl-ACP:[acyl-carrier-protein] transferase, EC 2.3.1.3
   CoA + H+ + Octodecanoyl-ACP <-> strcoa + ACP  (cytosol)
   Genes: JCM7686_RS10625 and JCM7686_RS09290 and JCM7686_RS23325 and JCM7686_RS10615 and JCM7686_RS04885 and JCM7686_RS04865 and JCM7686_RS06480 and JCM7686_RS04850 and JCM7686_RS10620

23. stearoyl-1-acylglycerol-3-phosphate O-acyltransferase, EC 2.3.1.51
   H+ + strcoa + 1-octadecanoyl-sn-glycerol 3-phosphate -> CoA + 1,2-dioctadecanoyl-sn-glycerol 3-phosphate  (cytosol)
   Genes: JCM7686_RS21700 and JCM7686_RS03140

24. 13-methyl-tetra-decanoyl-ACP:[acyl-carrier-protein] transferase, EC 2.3.1.0
   CoA + 2 H+ + 13-methyl-tetra-decanoyl-ACP <-> fa3coa + ACP  (cytosol)
   Genes: JCM7686_RS10625 and JCM7686_RS09290 and JCM7686_RS23325 and JCM7686_RS10615 and JCM7686_RS04885 and JCM7686_RS04865 and JCM7686_RS10620 and JCM7686_RS04850 and JCM7686_RS06480

25. isopentadecanoyl-glycerol-3-phosphate O-acyltransferase, EC 2.3.1.15
   Glycerol-3-phosphate + fa3coa -> CoA + 1-isopentadecanoyl-sn-glycerol 3-phosphate  (cytosol)
   Genes: JCM7686_RS01545 and JCM7686_RS05375

26. isopentadecanoyl-1-acylglycerol-3-phosphate O-acyltransferase, EC 2.3.1.51
   fa3coa + 1-isopentadecanoyl-sn-glycerol 3-phosphate -> CoA + H+ + 1,2-diisopentadecanoyl-sn-glycerol 3-phosphate  (cytosol)
   Genes: JCM7686_RS21700 and JCM7686_RS03140

27. isopentadecanoyl-phosphatidate cytidylyltransferase, EC 2.7.7.41
   CTP + 1,2-diisopentadecanoyl-sn-glycerol 3-phosphate <-> PPi + H+ + CDP-1,2-diisopentadecanoylglycerol  (cytosol)
   Genes: JCM7686_RS09365 and JCM7686_RS21705

28. isopentadecanoyl-CDPdiacylglycerol:sn-glycerol-3-phosphate 3-phosphatidyltransferase, EC 2.7.8.5
   Glycerol-3-phosphate + CDP-1,2-diisopentadecanoylglycerol <-> CMP + Diisopentadecanoylphosphatidylglycerophosphate  (cytosol)
   Genes: JCM7686_RS15425 and JCM7686_RS21715

29. isopentadecanoyl-Phosphatidylglycerophosphate phosphohydrolase, EC 3.1.3.27
   H2O + Diisopentadecanoylphosphatidylglycerophosphate -> Phosphate + H+ + Diisopentadecanoylphosphatidylglycerol  (cytosol)
   Genes: JCM7686_RS06840

30. 2-methylbutanoyl-CoA:[acyl-carrier-protein] transferase, EC 2.3.1.0
   2-Methylbutyryl-CoA + ACP <-> CoA + H+ + 2-methylbutyryl-ACP  (cytosol)
   Genes: JCM7686_RS10625 and JCM7686_RS09290 and JCM7686_RS23325 and JCM7686_RS10615 and JCM7686_RS04885 and JCM7686_RS04865 and JCM7686_RS10620 and JCM7686_RS06480 and JCM7686_RS04850

31. 4-methyl-3-oxo-hexanoyl-ACP:malonyl-[acyl-carrier-protein] C-acyltransferase (decarboxylating), EC 2.3.1.0
   Malonyl-acyl-carrierprotein- + 2-methylbutyryl-ACP -> CO2 + ACP + 4-methyl-3-oxo-hexanoyl-ACP  (cytosol)
   Genes: JCM7686_RS02740 and JCM7686_RS05370 and JCM7686_RS19820 and JCM7686_RS10655

32. 2-methylpropionyl-CoA:[acyl-carrier-protein] transferase, EC 2.3.1.0
   Isobutyryl-CoA + ACP <-> CoA + H+ + isobutyryl-ACP  (cytosol)
   Genes: JCM7686_RS10625 and JCM7686_RS09290 and JCM7686_RS23325 and JCM7686_RS10615 and JCM7686_RS04885 and JCM7686_RS04865 and JCM7686_RS06480 and JCM7686_RS04850 and JCM7686_RS10620

33. 2-methylpropionyl-ACP:malonyl-[acyl-carrier-protein] C-acyltransferase (decarboxylating), EC 2.3.1.0
   Malonyl-acyl-carrierprotein- + isobutyryl-ACP -> CO2 + ACP + 4-methyl-3-oxo-pentanoyl-ACP  (cytosol)
   Genes: JCM7686_RS19820 and JCM7686_RS10655 and JCM7686_RS02740 and JCM7686_RS05370

34. 14-methyl-hexa-decanoyl-ACP:[acyl-carrier-protein] transferase, EC 2.3.1.0
   CoA + 2 H+ + 14-methyl-hexa-decanoyl-ACP <-> fa12coa + ACP  (cytosol)
   Genes: JCM7686_RS10625 and JCM7686_RS09290 and JCM7686_RS23325 and JCM7686_RS10615 and JCM7686_RS04885 and JCM7686_RS04865 and JCM7686_RS06480 and JCM7686_RS10620 and JCM7686_RS04850

35. anteisoheptadecanoyl-1-acylglycerol-3-phosphate O-acyltransferase, EC 2.3.1.51
   fa12coa + 1-anteisoheptadecanoyl-sn-glycerol 3-phosphate -> CoA + H+ + 1,2-dianteisoheptadecanoyl-sn-glycerol 3-phosphate  (cytosol)
   Genes: JCM7686_RS21700 and JCM7686_RS03140

36. anteisoheptadecanoyl-phosphatidate cytidylyltransferase, EC 2.7.7.41
   CTP + 1,2-dianteisoheptadecanoyl-sn-glycerol 3-phosphate <-> PPi + H+ + CDP-1,2-dianteisoheptadecanoylglycerol  (cytosol)
   Genes: JCM7686_RS09365 and JCM7686_RS21705

37. anteisoheptadecanoyl-CDPdiacylglycerol:sn-glycerol-3-phosphate 3-phosphatidyltransferase, EC 2.7.8.5
   Glycerol-3-phosphate + CDP-1,2-dianteisoheptadecanoylglycerol <-> CMP + Dianteisoheptadecanoylphosphatidylglycerophosphate  (cytosol)
   Genes: JCM7686_RS15425 and JCM7686_RS21715

38. anteisoheptadecanoyl-Phosphatidylglycerophosphate phosphohydrolase, EC 3.1.3.27
   H2O + Dianteisoheptadecanoylphosphatidylglycerophosphate -> Phosphate + H+ + Dianteisoheptadecanoylphosphatidylglycerol  (cytosol)
   Genes: JCM7686_RS06840

39. anteisoheptadecanoyl-CDPdiacylglycerol-serine O-phosphatidyltransferase, EC 2.7.8.8
   L-Serine + CDP-1,2-dianteisoheptadecanoylglycerol -> CMP + 2 H+ + Dianteisoheptadecanoylphosphatidylserine  (cytosol)

40. anteisoheptadecanoyl-phosphatidylserine decarboxylase, EC 4.1.1.65
   2 H+ + Dianteisoheptadecanoylphosphatidylserine -> CO2 + Dianteisoheptadecanoylphosphatidylethanolamine  (cytosol)

41. anteisoheptadecanoyl-glycerol-3-phosphate O-acyltransferase, EC 2.3.1.15
   Glycerol-3-phosphate + fa12coa -> CoA + 1-anteisoheptadecanoyl-sn-glycerol 3-phosphate  (cytosol)
   Genes: JCM7686_RS01545 and JCM7686_RS05375

42. 12-methyl-tetra-decanoyl-ACP:[acyl-carrier-protein] transferase, EC 2.3.1.0
   CoA + 2 H+ + 12-methyl-tetra-decanoyl-ACP <-> fa4coa + ACP  (cytosol)
   Genes: JCM7686_RS10625 and JCM7686_RS09290 and JCM7686_RS23325 and JCM7686_RS10615 and JCM7686_RS04885 and JCM7686_RS04865 and JCM7686_RS10620 and JCM7686_RS04850 and JCM7686_RS06480

43. anteisopentadecanoyl-glycerol-3-phosphate O-acyltransferase, EC 2.3.1.15
   Glycerol-3-phosphate + fa4coa -> CoA + 1-anteisopentadecanoyl-sn-glycerol 3-phosphate  (cytosol)
   Genes: JCM7686_RS01545 and JCM7686_RS05375

44. anteisopentadecanoyl-1-acylglycerol-3-phosphate O-acyltransferase, EC 2.3.1.51
   fa4coa + 1-anteisopentadecanoyl-sn-glycerol 3-phosphate -> CoA + H+ + 1,2-dianteisopentadecanoyl-sn-glycerol 3-phosphate  (cytosol)
   Genes: JCM7686_RS21700 and JCM7686_RS03140

45. anteisopentadecanoyl-phosphatidate cytidylyltransferase, EC 2.7.7.41
   CTP + 1,2-dianteisopentadecanoyl-sn-glycerol 3-phosphate <-> PPi + H+ + CDP-1,2-dianteisopentadecanoylglycerol  (cytosol)
   Genes: JCM7686_RS09365 and JCM7686_RS21705

46. anteisopentadecanoyl-CDPdiacylglycerol:sn-glycerol-3-phosphate 3-phosphatidyltransferase, EC 2.7.8.5
   Glycerol-3-phosphate + CDP-1,2-dianteisopentadecanoylglycerol <-> CMP + Dianteisopentadecanoylphosphatidylglycerophosphate  (cytosol)
   Genes: JCM7686_RS15425 and JCM7686_RS21715

47. anteisopentadecanoyl-Phosphatidylglycerophosphate phosphohydrolase, EC 3.1.3.27
   H2O + Dianteisopentadecanoylphosphatidylglycerophosphate -> Phosphate + H+ + Dianteisopentadecanoylphosphatidylglycerol  (cytosol)
   Genes: JCM7686_RS06840

48. 12-methyl-tridecanoyl-ACP:[acyl-carrier-protein] transferase, EC 2.3.1.0
   CoA + 2 H+ + 12-methyl-tridecanoyl-ACP <-> fa1coa + ACP  (cytosol)
   Genes: JCM7686_RS10625 and JCM7686_RS09290 and JCM7686_RS23325 and JCM7686_RS10615 and JCM7686_RS04885 and JCM7686_RS04865 and JCM7686_RS06480 and JCM7686_RS04850 and JCM7686_RS10620

49. isotetradecanoyl-1-acylglycerol-3-phosphate O-acyltransferase, EC 2.3.1.51
   fa1coa + 1-isotetradecanoyl-sn-glycerol 3-phosphate -> CoA + H+ + 1,2-diisotetradecanoyl-sn-glycerol 3-phosphate  (cytosol)
   Genes: JCM7686_RS21700 and JCM7686_RS03140

50. isotetradecanoyl-phosphatidate cytidylyltransferase, EC 2.7.7.41
   CTP + 1,2-diisotetradecanoyl-sn-glycerol 3-phosphate <-> PPi + H+ + CDP-1,2-diisotetradecanoylglycerol  (cytosol)
   Genes: JCM7686_RS09365 and JCM7686_RS21705

51. isotetradecanoyl-CDPdiacylglycerol:sn-glycerol-3-phosphate 3-phosphatidyltransferase, EC 2.7.8.5
   Glycerol-3-phosphate + CDP-1,2-diisotetradecanoylglycerol <-> CMP + Diisotetradecanoylphosphatidylglycerophosphate  (cytosol)
   Genes: JCM7686_RS15425 and JCM7686_RS21715

52. isotetradecanoyl-Phosphatidylglycerophosphate phosphohydrolase, EC 3.1.3.27
   H2O + Diisotetradecanoylphosphatidylglycerophosphate -> Phosphate + H+ + Diisotetradecanoylphosphatidylglycerol  (cytosol)
   Genes: JCM7686_RS06840

53. isotetradecanoyl-glycerol-3-phosphate O-acyltransferase, EC 2.3.1.15
   Glycerol-3-phosphate + fa1coa -> CoA + 1-isotetradecanoyl-sn-glycerol 3-phosphate  (cytosol)
   Genes: JCM7686_RS01545 and JCM7686_RS05375

54. 15-methyl-hexa-decanoyl-ACP:[acyl-carrier-protein] transferase, EC 2.3.1.0
   CoA + 2 H+ + 15-methyl-hexa-decanoyl-ACP <-> fa11coa + ACP  (cytosol)
   Genes: JCM7686_RS10625 and JCM7686_RS09290 and JCM7686_RS23325 and JCM7686_RS10615 and JCM7686_RS04885 and JCM7686_RS04865 and JCM7686_RS06480 and JCM7686_RS04850 and JCM7686_RS10620

55. isoheptadecanoyl-glycerol-3-phosphate O-acyltransferase, EC 2.3.1.15
   Glycerol-3-phosphate + fa11coa -> CoA + 1-isoheptadecanoyl-sn-glycerol 3-phosphate  (cytosol)
   Genes: JCM7686_RS01545 and JCM7686_RS05375

56. isoheptadecanoyl-1-acylglycerol-3-phosphate O-acyltransferase, EC 2.3.1.51
   fa11coa + 1-isoheptadecanoyl-sn-glycerol 3-phosphate -> CoA + H+ + 1,2-diisoheptadecanoyl-sn-glycerol 3-phosphate  (cytosol)
   Genes: JCM7686_RS21700 and JCM7686_RS03140

57. isoheptadecanoyl-phosphatidate cytidylyltransferase, EC 2.7.7.41
   CTP + 1,2-diisoheptadecanoyl-sn-glycerol 3-phosphate <-> PPi + H+ + CDP-1,2-diisoheptadecanoylglycerol  (cytosol)
   Genes: JCM7686_RS09365 and JCM7686_RS21705

58. isoheptadecanoyl-CDPdiacylglycerol:sn-glycerol-3-phosphate 3-phosphatidyltransferase, EC 2.7.8.5
   Glycerol-3-phosphate + CDP-1,2-diisoheptadecanoylglycerol <-> CMP + Diisoheptadecanoylphosphatidylglycerophosphate  (cytosol)
   Genes: JCM7686_RS15425 and JCM7686_RS21715

59. isoheptadecanoyl-Phosphatidylglycerophosphate phosphohydrolase, EC 3.1.3.27
   H2O + Diisoheptadecanoylphosphatidylglycerophosphate -> Phosphate + H+ + Diisoheptadecanoylphosphatidylglycerol  (cytosol)
   Genes: JCM7686_RS06840

60. isoheptadecanoyl-CDPdiacylglycerol-serine O-phosphatidyltransferase, EC 2.7.8.8
   L-Serine + CDP-1,2-diisoheptadecanoylglycerol -> CMP + 2 H+ + Diisoheptadecanoylphosphatidylserine  (cytosol)

61. isoheptadecanoyl-phosphatidylserine decarboxylase, EC 4.1.1.65
   2 H+ + Diisoheptadecanoylphosphatidylserine -> CO2 + Diisoheptadecanoylphosphatidylethanolamine  (cytosol)

62. 3-methylbutanoyl-CoA:[acyl-carrier-protein] transferase, EC 2.3.1.0
   Isovaleryl-CoA + ACP <-> CoA + H+ + isovaleryl-ACP  (cytosol)
   Genes: JCM7686_RS10625 and JCM7686_RS09290 and JCM7686_RS23325 and JCM7686_RS10615 and JCM7686_RS04885 and JCM7686_RS04865 and JCM7686_RS10620 and JCM7686_RS04850 and JCM7686_RS06480

63. 3-methylbutanoyl-ACP:malonyl-[acyl-carrier-protein] C-acyltransferase (decarboxylating), EC 2.3.1.0
   Malonyl-acyl-carrierprotein- + isovaleryl-ACP -> CO2 + ACP + 5-methyl-3-oxo-hexanoyl-ACP  (cytosol)
   Genes: JCM7686_RS19820 and JCM7686_RS10655 and JCM7686_RS02740 and JCM7686_RS05370

64. 5-methyl-3-oxo-hexanoyl-ACP:NADP+ oxidoreductase, EC 1.1.1.0
   NADPH + H+ + 5-methyl-3-oxo-hexanoyl-ACP <-> NADP + 5-methyl-3-hydroxy-hexanoyl-ACP  (cytosol)
   Genes: JCM7686_RS01250 and JCM7686_RS18070 and JCM7686_RS19050 and JCM7686_RS18930 and JCM7686_RS17675 and JCM7686_RS21535 and JCM7686_RS20715 and JCM7686_RS17770 and JCM7686_RS17700 and JCM7686_RS19765 and JCM7686_RS18885 and JCM7686_RS06485 and JCM7686_RS08570 and JCM7686_RS19775 and JCM7686_RS17705 and JCM7686_RS00770

65. 5-methyl-3-hydroxy-hexanoyl-ACP hydro-lyase, EC 4.2.1.0
   5-methyl-3-hydroxy-hexanoyl-ACP -> H2O + 5-methyl-trans-hex-2-enoyl-ACP  (cytosol)

66. 5-methyl-trans-hex-2-enoyl-ACP:NAD+ oxidoreductase (A-specific), EC 1.3.1.0
   NADH + H+ + 5-methyl-trans-hex-2-enoyl-ACP -> NAD + 5-methyl-hexanoyl-ACP  (cytosol)
   Genes: JCM7686_RS14540 and JCM7686_RS23165 and JCM7686_RS03635

67. 5-methyl-hexanoyl-ACP:malonyl-[acyl-carrier-protein] C-acyltransferase (decarboxylating), EC 2.3.1.0
   Malonyl-acyl-carrierprotein- + 5-methyl-hexanoyl-ACP -> CO2 + ACP + 7-methyl-3-oxo-octanoyl-ACP  (cytosol)
   Genes: JCM7686_RS19820 and JCM7686_RS05370 and JCM7686_RS02740 and JCM7686_RS10655

68. 7-methyl-3-oxo-octanoyl-ACP:NADP+ oxidoreductase, EC 1.1.1.0
   NADPH + H+ + 7-methyl-3-oxo-octanoyl-ACP <-> NADP + 7-methyl-3-hydroxy-octanoyl-ACP  (cytosol)
   Genes: JCM7686_RS01250 and JCM7686_RS18070 and JCM7686_RS19050 and JCM7686_RS18930 and JCM7686_RS17675 and JCM7686_RS21535 and JCM7686_RS17770 and JCM7686_RS20715 and JCM7686_RS19765 and JCM7686_RS17700 and JCM7686_RS08570 and JCM7686_RS06485 and JCM7686_RS17705 and JCM7686_RS18885 and JCM7686_RS19775 and JCM7686_RS00770

69. 7-methyl-3-hydroxy-octanoyl-ACP hydro-lyase, EC 4.2.1.0
   7-methyl-3-hydroxy-octanoyl-ACP -> H2O + 7-methyl-trans-oct-2-enoyl-ACP  (cytosol)

70. 7-methyl-trans-oct-2-enoyl-ACP:NAD+ oxidoreductase (A-specific), EC 1.3.1.0
   NADH + H+ + 7-methyl-trans-oct-2-enoyl-ACP -> NAD + 7-methyl-octanoyl-ACP  (cytosol)
   Genes: JCM7686_RS14540 and JCM7686_RS23165 and JCM7686_RS03635

71. 7-methyl-octanoyl-ACP:malonyl-[acyl-carrier-protein] C-acyltransferase (decarboxylating), EC 2.3.1.0
   Malonyl-acyl-carrierprotein- + 7-methyl-octanoyl-ACP -> CO2 + ACP + 9-methyl-3-oxo-decanoyl-ACP  (cytosol)
   Genes: JCM7686_RS02740 and JCM7686_RS05370 and JCM7686_RS19820 and JCM7686_RS10655

72. 9-methyl-3-oxo-decanoyl-ACP:NADP+ oxidoreductase, EC 1.1.1.0
   NADPH + H+ + 9-methyl-3-oxo-decanoyl-ACP <-> NADP + 9-methyl-3-hydroxy-decanoyl-ACP  (cytosol)
   Genes: JCM7686_RS01250 and JCM7686_RS18070 and JCM7686_RS19050 and JCM7686_RS18930 and JCM7686_RS17675 and JCM7686_RS21535 and JCM7686_RS17770 and JCM7686_RS20715 and JCM7686_RS17700 and JCM7686_RS19765 and JCM7686_RS08570 and JCM7686_RS18885 and JCM7686_RS17705 and JCM7686_RS19775 and JCM7686_RS06485 and JCM7686_RS00770

73. 9-methyl-3-hydroxy-decanoyl-ACP hydro-lyase, EC 4.2.1.0
   9-methyl-3-hydroxy-decanoyl-ACP -> H2O + 9-methyl-trans-dec-2-enoyl-ACP  (cytosol)

74. 9-methyl-trans-dec-2-enoyl-ACP:NAD+ oxidoreductase (A-specific), EC 1.3.1.0
   NADH + H+ + 9-methyl-trans-dec-2-enoyl-ACP -> NAD + 9-methyl-decanoyl-ACP  (cytosol)
   Genes: JCM7686_RS14540 and JCM7686_RS23165 and JCM7686_RS03635

75. 9-methyl-decanoyl-ACP:malonyl-[acyl-carrier-protein] C-acyltransferase (decarboxylating), EC 2.3.1.0
   Malonyl-acyl-carrierprotein- + 9-methyl-decanoyl-ACP -> CO2 + ACP + 11-methyl-3-oxo-dodecanoyl-ACP  (cytosol)
   Genes: JCM7686_RS19820 and JCM7686_RS05370 and JCM7686_RS02740 and JCM7686_RS10655

76. 11-methyl-3-oxo-dodecanoyl-ACP:NADP+ oxidoreductase, EC 1.1.1.0
   NADPH + H+ + 11-methyl-3-oxo-dodecanoyl-ACP <-> NADP + 11-methyl-3-hydroxy-dodecanoyl-ACP  (cytosol)
   Genes: JCM7686_RS01250 and JCM7686_RS18070 and JCM7686_RS19050 and JCM7686_RS18930 and JCM7686_RS17675 and JCM7686_RS21535 and JCM7686_RS20715 and JCM7686_RS17770 and JCM7686_RS17700 and JCM7686_RS19765 and JCM7686_RS18885 and JCM7686_RS06485 and JCM7686_RS08570 and JCM7686_RS19775 and JCM7686_RS17705 and JCM7686_RS00770

77. 11-methyl-3-hydroxy-dodecanoyl-ACP hydro-lyase, EC 4.2.1.0
   11-methyl-3-hydroxy-dodecanoyl-ACP -> H2O + 11-methyl-trans-dodec-2-enoyl-ACP  (cytosol)

78. 11-methyl-trans-dodec-2-enoyl-ACP:NAD+ oxidoreductase (A-specific), EC 1.3.1.0
   NADH + H+ + 11-methyl-trans-dodec-2-enoyl-ACP -> NAD + 11-methyl-dodecanoyl-ACP  (cytosol)
   Genes: JCM7686_RS03635 and JCM7686_RS23165 and JCM7686_RS14540

79. 11-methyl-dodecanoyl-ACP:malonyl-[acyl-carrier-protein] C-acyltransferase (decarboxylating), EC 2.3.1.0
   Malonyl-acyl-carrierprotein- + 11-methyl-dodecanoyl-ACP -> CO2 + ACP + 13-methyl-3-oxo-tetra-decanoyl-ACP  (cytosol)
   Genes: JCM7686_RS19820 and JCM7686_RS10655 and JCM7686_RS02740 and JCM7686_RS05370

80. 13-methyl-3-oxo-tetra-decanoyl-ACP:NADP+ oxidoreductase, EC 1.1.1.0
   NADPH + H+ + 13-methyl-3-oxo-tetra-decanoyl-ACP <-> NADP + 13-methyl-3-hydroxy-tetra-decanoyl-ACP  (cytosol)
   Genes: JCM7686_RS01250 and JCM7686_RS18070 and JCM7686_RS19050 and JCM7686_RS18930 and JCM7686_RS17675 and JCM7686_RS21535 and JCM7686_RS17770 and JCM7686_RS20715 and JCM7686_RS19765 and JCM7686_RS17700 and JCM7686_RS08570 and JCM7686_RS06485 and JCM7686_RS17705 and JCM7686_RS18885 and JCM7686_RS19775 and JCM7686_RS00770

81. 13-methyl-3-hydroxy-tetra-decanoyl-ACP hydro-lyase, EC 4.2.1.0
   13-methyl-3-hydroxy-tetra-decanoyl-ACP -> H2O + 13-methyl-trans-tetra-dec-2-enoyl-ACP  (cytosol)

82. 13-methyl-trans-tetra-dec-2-enoyl-ACP:NAD+ oxidoreductase (A-specific), EC 1.3.1.0
   NADH + H+ + 13-methyl-trans-tetra-dec-2-enoyl-ACP -> NAD + 13-methyl-tetra-decanoyl-ACP  (cytosol)
   Genes: JCM7686_RS03635 and JCM7686_RS23165 and JCM7686_RS14540

83. 13-methyl-tetra-decanoyl-ACP:malonyl-[acyl-carrier-protein] C-acyltransferase (decarboxylating), EC 2.3.1.0
   Malonyl-acyl-carrierprotein- + 13-methyl-tetra-decanoyl-ACP -> CO2 + ACP + 15-methyl-3-oxo-hexa-decanoyl-ACP  (cytosol)
   Genes: JCM7686_RS02740 and JCM7686_RS10655 and JCM7686_RS19820 and JCM7686_RS05370

84. 15-methyl-3-oxo-hexa-decanoyl-ACP:NADP+ oxidoreductase, EC 1.1.1.0
   NADPH + H+ + 15-methyl-3-oxo-hexa-decanoyl-ACP <-> NADP + 15-methyl-3-hydroxy-hexa-decanoyl-ACP  (cytosol)
   Genes: JCM7686_RS01250 and JCM7686_RS18070 and JCM7686_RS19050 and JCM7686_RS18930 and JCM7686_RS17675 and JCM7686_RS21535 and JCM7686_RS17770 and JCM7686_RS20715 and JCM7686_RS17700 and JCM7686_RS19765 and JCM7686_RS08570 and JCM7686_RS18885 and JCM7686_RS17705 and JCM7686_RS19775 and JCM7686_RS06485 and JCM7686_RS00770

85. 15-methyl-3-hydroxy-hexa-decanoyl-ACP hydro-lyase, EC 4.2.1.0
   15-methyl-3-hydroxy-hexa-decanoyl-ACP -> H2O + 15-methyl-trans-hexa-dec-2-enoyl-ACP  (cytosol)

86. 15-methyl-trans-hexa-dec-2-enoyl-ACP:NAD+ oxidoreductase (A-specific), EC 1.3.1.0
   NADH + H+ + 15-methyl-trans-hexa-dec-2-enoyl-ACP -> NAD + 15-methyl-hexa-decanoyl-ACP  (cytosol)
   Genes: JCM7686_RS03635 and JCM7686_RS23165 and JCM7686_RS14540

87. 4-methyl-3-oxo-pentanoyl-ACP:NADP+ oxidoreductase, EC 1.1.1.0
   NADPH + H+ + 4-methyl-3-oxo-pentanoyl-ACP <-> NADP + 4-methyl-3-hydroxy-pentanoyl-ACP  (cytosol)
   Genes: JCM7686_RS01250 and JCM7686_RS18070 and JCM7686_RS19050 and JCM7686_RS18930 and JCM7686_RS17675 and JCM7686_RS21535 and JCM7686_RS17770 and JCM7686_RS20715 and JCM7686_RS19765 and JCM7686_RS17700 and JCM7686_RS08570 and JCM7686_RS06485 and JCM7686_RS17705 and JCM7686_RS19775 and JCM7686_RS18885 and JCM7686_RS00770

88. 4-methyl-3-oxo-hexanoyl-ACP:NADP+ oxidoreductase, EC 1.1.1.0
   NADPH + H+ + 4-methyl-3-oxo-hexanoyl-ACP <-> NADP + 4-methyl-3-hydroxy-hexanoyl-ACP  (cytosol)
   Genes: JCM7686_RS01250 and JCM7686_RS18070 and JCM7686_RS19050 and JCM7686_RS18930 and JCM7686_RS17675 and JCM7686_RS21535 and JCM7686_RS20715 and JCM7686_RS17770 and JCM7686_RS19765 and JCM7686_RS17700 and JCM7686_RS06485 and JCM7686_RS18885 and JCM7686_RS17705 and JCM7686_RS19775 and JCM7686_RS08570 and JCM7686_RS00770

89. 4-methyl-3-hydroxy-hexanoyl-ACP hydro-lyase, EC 4.2.1.0
   4-methyl-3-hydroxy-hexanoyl-ACP -> H2O + 4-methyl-trans-hex-2-enoyl-ACP  (cytosol)

90. 4-methyl-trans-hex-2-enoyl-ACP:NAD+ oxidoreductase (A-specific), EC 1.3.1.0
   NADH + H+ + 4-methyl-trans-hex-2-enoyl-ACP -> NAD + 4-methyl-hexanoyl-ACP  (cytosol)
   Genes: JCM7686_RS14540 and JCM7686_RS23165 and JCM7686_RS03635

91. 4-methyl-hexanoyl-ACP:malonyl-[acyl-carrier-protein] C-acyltransferase (decarboxylating), EC 2.3.1.0
   Malonyl-acyl-carrierprotein- + 4-methyl-hexanoyl-ACP -> CO2 + ACP + 6-methyl-3-oxo-octanoyl-ACP  (cytosol)
   Genes: JCM7686_RS02740 and JCM7686_RS10655 and JCM7686_RS19820 and JCM7686_RS05370

92. 6-methyl-3-oxo-octanoyl-ACP:NADP+ oxidoreductase, EC 1.1.1.0
   NADPH + H+ + 6-methyl-3-oxo-octanoyl-ACP <-> NADP + 6-methyl-3-hydroxy-octanoyl-ACP  (cytosol)
   Genes: JCM7686_RS01250 and JCM7686_RS18070 and JCM7686_RS19050 and JCM7686_RS18930 and JCM7686_RS17675 and JCM7686_RS21535 and JCM7686_RS20715 and JCM7686_RS17770 and JCM7686_RS19765 and JCM7686_RS17700 and JCM7686_RS18885 and JCM7686_RS06485 and JCM7686_RS17705 and JCM7686_RS19775 and JCM7686_RS08570 and JCM7686_RS00770